A KEGG organism pathway
Organism: Klebsiella aerogenes EA1509E (Prokaryotes > Bacteria > Enterobacteria > Klebsiella) (part 2 of 11)
Derived from the reference map by orthology, which does not show that the pathway is active here.

[Reaction sequence 5]
4) 5'-Phosphoribosyl-N-formylglycinamide <=> 2-(Formamido)-N1-(5'-phosphoribosyl)acetamidine. ATP + 5'-Phosphoribosyl-N-formylglycinamide + L-Glutamine + H2O <=> ADP + Orthophosphate + 2-(Formamido)-N1-(5'-phosphoribosyl)acetamidine + L-Glutamate (R04463, EC 6.3.5.3). Catalysed by phosphoribosylformylglycinamidine synthase: CCG33948.
5) 2-(Formamido)-N1-(5'-phosphoribosyl)acetamidine <=> Aminoimidazole ribotide. ATP + 2-(Formamido)-N1-(5'-phosphoribosyl)acetamidine <=> ADP + Orthophosphate + Aminoimidazole ribotide (R04208, EC 6.3.3.1). Catalysed by phosphoribosylformylglycinamidine cyclo-ligase: CCG34054.
6) Aminoimidazole ribotide <=> 5-Carboxyamino-1-(5-phospho-D-ribosyl)imidazole. ATP + Aminoimidazole ribotide + HCO3- <=> ADP + Orthophosphate + 5-Carboxyamino-1-(5-phospho-D-ribosyl)imidazole (R07404, EC 6.3.4.18). Catalysed by 5-(carboxyamino)imidazole ribonucleotide synthase: CCG31352.
7) 5-Carboxyamino-1-(5-phospho-D-ribosyl)imidazole <=> 1-(5-Phospho-D-ribosyl)-5-amino-4-imidazolecarboxylate (R07405, EC 5.4.99.18). Catalysed by 5-(carboxyamino)imidazole ribonucleotide mutase: CCG31351.
8) 1-(5-Phospho-D-ribosyl)-5-amino-4-imidazolecarboxylate <=> 1-(5'-Phosphoribosyl)-5-amino-4-(N-succinocarboxamide)-imidazole. ATP + 1-(5-Phospho-D-ribosyl)-5-amino-4-imidazolecarboxylate + L-Aspartate <=> ADP + Orthophosphate + 1-(5'-Phosphoribosyl)-5-amino-4-(N-succinocarboxamide)-imidazole (R04591, EC 6.3.2.6). Catalysed by phosphoribosylaminoimidazole-succinocarboxamide synthase: CCG28808.
9) 1-(5'-Phosphoribosyl)-5-amino-4-(N-succinocarboxamide)-imidazole <=> 1-(5'-Phosphoribosyl)-5-amino-4-imidazolecarboxamide. 1-(5'-Phosphoribosyl)-5-amino-4-(N-succinocarboxamide)-imidazole <=> Fumarate + 1-(5'-Phosphoribosyl)-5-amino-4-imidazolecarboxamide (R04559, EC 4.3.2.2). Catalysed by adenylosuccinate lyase: CCG30601.
10) 1-(5'-Phosphoribosyl)-5-amino-4-imidazolecarboxamide <=> 1-(5'-Phosphoribosyl)-5-formamido-4-imidazolecarboxamide. 10-Formyltetrahydrofolate + 1-(5'-Phosphoribosyl)-5-amino-4-imidazolecarboxamide <=> Tetrahydrofolate + 1-(5'-Phosphoribosyl)-5-formamido-4-imidazolecarboxamide (R04560, EC 2.1.2.3). Catalysed by phosphoribosylaminoimidazolecarboxamide formyltransferase / IMP cyclohydrolase: CCG32351.
11) 1-(5'-Phosphoribosyl)-5-formamido-4-imidazolecarboxamide <=> IMP. IMP + H2O <=> 1-(5'-Phosphoribosyl)-5-formamido-4-imidazolecarboxamide (R01127, EC 3.5.4.10). Catalysed by phosphoribosylaminoimidazolecarboxamide formyltransferase / IMP cyclohydrolase: CCG32351.

[Reaction sequence 6]
1) beta-D-Glucose 6-phosphate <=> D-Glucono-1,5-lactone 6-phosphate. beta-D-Glucose 6-phosphate + NADP+ <=> D-Glucono-1,5-lactone 6-phosphate + NADPH + H+ (R02736, EC 1.1.1.363, 1.1.1.49). Catalysed by glucose-6-phosphate 1-dehydrogenase: CCG29440. Alternatively: beta-D-Glucose 6-phosphate + NAD+ <=> D-Glucono-1,5-lactone 6-phosphate + NADH + H+ (R10907, EC 1.1.1.363). Catalysed by glucose-6-phosphate 1-dehydrogenase: CCG29440.
2) D-Glucono-1,5-lactone 6-phosphate <=> 6-Phospho-D-gluconate. D-Glucono-1,5-lactone 6-phosphate + H2O <=> 6-Phospho-D-gluconate (R02035, EC 3.1.1.31). Catalysed by 6-phosphogluconolactonase: CCG31102, CCG32109.
3) 6-Phospho-D-gluconate <=> D-Ribulose 5-phosphate. 6-Phospho-D-gluconate + NADP+ <=> D-Ribulose 5-phosphate + CO2 + NADPH + H+ (R01528, EC 1.1.1.44). Catalysed by 6-phosphogluconate dehydrogenase: CCG29180. Alternatively: 6-Phospho-D-gluconate + NAD+ <=> D-Ribulose 5-phosphate + CO2 + NADH + H+ (R10221, EC 1.1.1.343). Catalysed by 6-phosphogluconate dehydrogenase: CCG29180.
4) D-Ribulose 5-phosphate <=> D-Xylulose 5-phosphate (R01529, EC 5.1.3.1). Catalysed by ribulose-phosphate 3-epimerase: CCG32967.
5) From the product of step 3: D-Ribulose 5-phosphate <=> D-Ribose 5-phosphate. D-Ribose 5-phosphate <=> D-Ribulose 5-phosphate (R01056, EC 5.3.1.6). Catalysed by ribose 5-phosphate isomerase A: CCG33401; ribose 5-phosphate isomerase B: CCG30615.
6) D-Ribose 5-phosphate + D-Xylulose 5-phosphate <=> Sedoheptulose 7-phosphate + D-Glyceraldehyde 3-phosphate. Sedoheptulose 7-phosphate + D-Glyceraldehyde 3-phosphate <=> D-Ribose 5-phosphate + D-Xylulose 5-phosphate (R01641, EC 2.2.1.1). Catalysed by transketolase: CCG28820, CCG30613, CCG31252, CCG31253, CCG33386, CCG33387.
7) Sedoheptulose 7-phosphate + D-Glyceraldehyde 3-phosphate <=> D-Erythrose 4-phosphate + D-Fructose 6-phosphate (R08575, EC 2.2.1.2). Catalysed by transaldolase: CCG28821, CCG30614, CCG31848.
8) D-Erythrose 4-phosphate + D-Xylulose 5-phosphate <=> D-Fructose 6-phosphate + D-Glyceraldehyde 3-phosphate. D-Fructose 6-phosphate + D-Glyceraldehyde 3-phosphate <=> D-Erythrose 4-phosphate + D-Xylulose 5-phosphate (R01067, EC 2.2.1.1). Catalysed by transketolase: CCG28820, CCG30613, CCG31252, CCG31253, CCG33386, CCG33387.
9) D-Fructose 6-phosphate <=> alpha-D-Glucose 6-phosphate. alpha-D-Glucose 6-phosphate <=> D-Fructose 6-phosphate (R13199, EC 5.3.1.9). Catalysed by glucose-6-phosphate isomerase: CCG32327.
10) alpha-D-Glucose 6-phosphate <=> beta-D-Glucose 6-phosphate (R02739, EC 5.1.3.15, 5.3.1.9). Catalysed by glucose-6-phosphate 1-epimerase: CCG29589; glucose-6-phosphate isomerase: CCG32327.

[Reaction sequence 7]
1) Pyruvate <=> (S)-2-Acetolactate. (S)-2-Acetolactate + CO2 <=> 2 Pyruvate (R00226, EC 2.2.1.6). Catalysed by acetolactate synthase I/II/III large subunit: CCG30392, CCG31747, CCG32459, CCG32630, CCG33383, CCG33644; acetolactate synthase I/III small subunit: CCG31746, CCG32631; acetolactate synthase II small subunit: CCG32458.
2) (S)-2-Acetolactate <=> 3-Hydroxy-3-methyl-2-oxobutanoic acid (R05071, EC 1.1.1.86). Catalysed by ketol-acid reductoisomerase: CCG32453.
3) 3-Hydroxy-3-methyl-2-oxobutanoic acid => (R)-2,3-Dihydroxy-3-methylbutanoate. (R)-2,3-Dihydroxy-3-methylbutanoate + NADP+ <=> 3-Hydroxy-3-methyl-2-oxobutanoic acid + NADPH + H+ (R04440, EC 1.1.1.86). Catalysed by ketol-acid reductoisomerase: CCG32453.
- Alternative to steps 2-3: (S)-2-Acetolactate => (R)-2,3-Dihydroxy-3-methylbutanoate. (R)-2,3-Dihydroxy-3-methylbutanoate + NADP+ <=> (S)-2-Acetolactate + NADPH + H+ (R04439, EC 1.1.1.86). Catalysed by ketol-acid reductoisomerase: CCG32453.
4) (R)-2,3-Dihydroxy-3-methylbutanoate <=> 3-Methyl-2-oxobutanoic acid. (R)-2,3-Dihydroxy-3-methylbutanoate <=> 3-Methyl-2-oxobutanoic acid + H2O (R04441, EC 4.2.1.9). Catalysed by dihydroxy-acid dehydratase: CCG32456.
5) 3-Methyl-2-oxobutanoic acid <=> L-Valine. L-Valine + 2-Oxoglutarate <=> 3-Methyl-2-oxobutanoic acid + L-Glutamate (R01214, EC 2.6.1.42). Catalysed by branched-chain amino acid aminotransferase: CCG32457.
6) New starting compound: 2-Oxobutanoate <=> (S)-2-Aceto-2-hydroxybutanoate. Pyruvate + 2-Oxobutanoate <=> (S)-2-Aceto-2-hydroxybutanoate + CO2 (R08648, EC 2.2.1.6). Catalysed by acetolactate synthase I/II/III large subunit: CCG30392, CCG31747, CCG32459, CCG32630, CCG33383, CCG33644; acetolactate synthase I/III small subunit: CCG31746, CCG32631; acetolactate synthase II small subunit: CCG32458.
7) (S)-2-Aceto-2-hydroxybutanoate <=> (R)-3-Hydroxy-3-methyl-2-oxopentanoate (R05069, EC 1.1.1.86). Catalysed by ketol-acid reductoisomerase: CCG32453.
8) (R)-3-Hydroxy-3-methyl-2-oxopentanoate => (R)-2,3-Dihydroxy-3-methylpentanoate. (R)-2,3-Dihydroxy-3-methylpentanoate + NADP+ <=> (R)-3-Hydroxy-3-methyl-2-oxopentanoate + NADPH + H+ (R05068, EC 1.1.1.86). Catalysed by ketol-acid reductoisomerase: CCG32453.
9) (R)-2,3-Dihydroxy-3-methylpentanoate <=> (S)-3-Methyl-2-oxopentanoic acid. (R)-2,3-Dihydroxy-3-methylpentanoate <=> (S)-3-Methyl-2-oxopentanoic acid + H2O (R05070, EC 4.2.1.9). Catalysed by dihydroxy-acid dehydratase: CCG32456.
10) (S)-3-Methyl-2-oxopentanoic acid <=> L-Isoleucine. L-Isoleucine + 2-Oxoglutarate <=> (S)-3-Methyl-2-oxopentanoic acid + L-Glutamate (R02199, EC 2.6.1.42). Catalysed by branched-chain amino acid aminotransferase: CCG32457.

[Reaction sequence 8 (genes listed for only part of it)]
1) L-Methionine <=> S-Adenosyl-L-methionine. Orthophosphate + Diphosphate + S-Adenosyl-L-methionine <=> ATP + L-Methionine + H2O (R00177, EC 2.5.1.6). Catalysed by S-adenosylmethionine synthetase: CCG33363.
2) S-Adenosyl-L-methionine <=> S-Adenosylmethioninamine. S-Adenosyl-L-methionine + H+ <=> S-Adenosylmethioninamine + CO2 (R00178, EC 4.1.1.50). Catalysed by S-adenosylmethionine decarboxylase: CCG31699.
3) S-Adenosylmethioninamine <=> 5'-Methylthioadenosine. S-Adenosylmethioninamine + Putrescine <=> 5'-Methylthioadenosine + Spermidine (R01920, EC 2.5.1.16). Catalysed by spermidine synthase: CCG31698.
4) 5'-Methylthioadenosine <=> 5-Methylthio-D-ribose. 5'-Methylthioadenosine + H2O <=> Adenine + 5-Methylthio-D-ribose (R01401, EC 3.2.2.9). Catalysed by adenosylhomocysteine nucleosidase: CCG31663.
5) 5-Methylthio-D-ribose <=> S-Methyl-5-thio-D-ribose 1-phosphate. ATP + 5-Methylthio-D-ribose <=> ADP + S-Methyl-5-thio-D-ribose 1-phosphate (R04143, EC 2.7.1.100). Catalysed by 5-methylthioribose kinase: CCG31228.
- Alternative to steps 4-5: 5'-Methylthioadenosine <=> S-Methyl-5-thio-D-ribose 1-phosphate. 5'-Methylthioadenosine + Orthophosphate <=> Adenine + S-Methyl-5-thio-D-ribose 1-phosphate (R01402, EC 2.4.2.28). Catalysed by purine-nucleoside/S-methyl-5'-thioadenosine phosphorylase / adenosine deaminase: CCG30448, CCG33914.
6) S-Methyl-5-thio-D-ribose 1-phosphate <=> S-Methyl-5-thio-D-ribulose 1-phosphate (R04420, EC 5.3.1.23). Catalysed by methylthioribose-1-phosphate isomerase: CCG31227.
7) S-Methyl-5-thio-D-ribulose 1-phosphate <=> 2,3-Diketo-5-methylthiopentyl-1-phosphate. S-Methyl-5-thio-D-ribulose 1-phosphate <=> 2,3-Diketo-5-methylthiopentyl-1-phosphate + H2O (R07392, EC 4.2.1.109). Catalysed by methylthioribulose-1-phosphate dehydratase: CCG31226.
8) 2,3-Diketo-5-methylthiopentyl-1-phosphate <=> 2-Hydroxy-3-keto-5-methylthiopentenyl-1-phosphate. Reaction R07393. No gene is listed for this step.
9) 2-Hydroxy-3-keto-5-methylthiopentenyl-1-phosphate <=> 1,2-Dihydroxy-5-(methylthio)pent-1-en-3-one. Reaction R07394. No gene is listed for this step.
- Alternative to steps 8-9: 2,3-Diketo-5-methylthiopentyl-1-phosphate <=> 1,2-Dihydroxy-5-(methylthio)pent-1-en-3-one. 2,3-Diketo-5-methylthiopentyl-1-phosphate + H2O <=> 1,2-Dihydroxy-5-(methylthio)pent-1-en-3-one + Orthophosphate (R07395, EC 3.1.3.77). Catalysed by enolase-phosphatase E1: CCG31224.
10) 1,2-Dihydroxy-5-(methylthio)pent-1-en-3-one <=> 4-Methylthio-2-oxobutanoic acid. 1,2-Dihydroxy-5-(methylthio)pent-1-en-3-one + Oxygen <=> 4-Methylthio-2-oxobutanoic acid + Formate (R07364, EC 1.13.11.54). Catalysed by 1,2-dihydroxy-3-keto-5-methylthiopentene dioxygenase: CCG31225.
11) 4-Methylthio-2-oxobutanoic acid <=> L-Methionine. 4-Methylthio-2-oxobutanoic acid + L-Glutamate <=> L-Methionine + 2-Oxoglutarate (R07396, EC 2.6.1.57). Catalysed by aromatic-amino-acid transaminase: CCG32299.

[Reaction sequence 9]
1) L-Glutamate <=> L-Glutamyl-tRNA(Glu). tRNA(Glu) + L-Glutamate + ATP <=> L-Glutamyl-tRNA(Glu) + Diphosphate + AMP (R05578, EC 6.1.1.17). Catalysed by glutamyl-tRNA synthetase: CCG28857.
2) L-Glutamyl-tRNA(Glu) <=> (S)-4-Amino-5-oxopentanoate. L-Glutamyl-tRNA(Glu) + NADPH + H+ <=> (S)-4-Amino-5-oxopentanoate + tRNA(Glu) + NADP+ (R04109, EC 1.2.1.70). Catalysed by glutamyl-tRNA reductase: CCG30566.
3) (S)-4-Amino-5-oxopentanoate <=> 5-Aminolevulinate. 5-Aminolevulinate <=> (S)-4-Amino-5-oxopentanoate (R02272, EC 5.4.3.8). Catalysed by glutamate-1-semialdehyde 2,1-aminomutase: CCG31669.
4) 5-Aminolevulinate <=> Porphobilinogen. 2 5-Aminolevulinate <=> Porphobilinogen + 2 H2O (R00036, EC 4.2.1.24). Catalysed by porphobilinogen synthase: CCG29300, CCG31514.
5) Porphobilinogen <=> Hydroxymethylbilane. 4 Porphobilinogen + H2O <=> Hydroxymethylbilane + 4 Ammonia (R00084, EC 2.5.1.61). Catalysed by hydroxymethylbilane synthase: CCG32426.
6) Hydroxymethylbilane <=> Uroporphyrinogen III. Hydroxymethylbilane <=> Uroporphyrinogen III + H2O (R03165, EC 4.2.1.75). Catalysed by uroporphyrinogen-III synthase: CCG32427.
7) Uroporphyrinogen III <=> Coproporphyrinogen III. Uroporphyrinogen III <=> Coproporphyrinogen III + 4 CO2 (R03197, EC 4.1.1.37). Catalysed by uroporphyrinogen decarboxylase: CCG32360.
8) Coproporphyrinogen III <=> Protoporphyrinogen IX. Coproporphyrinogen III + Oxygen <=> Protoporphyrinogen IX + 2 CO2 + 2 H2O (R03220, EC 1.3.3.3). Catalysed by coproporphyrinogen III oxidase: CCG28824. Alternatively: Coproporphyrinogen III + 2 S-Adenosyl-L-methionine <=> Protoporphyrinogen IX + 2 CO2 + 2 L-Methionine + 2 5'-Deoxyadenosine (R06895, EC 1.3.98.3). Catalysed by oxygen-independent coproporphyrinogen III oxidase: CCG32537.
9) Protoporphyrinogen IX <=> Protoporphyrin. Protoporphyrinogen IX + 3 Quinone <=> Protoporphyrin + 3 Hydroquinone (R09489, EC 1.3.5.3). Catalysed by menaquinone-dependent protoporphyrinogen oxidase: CCG32386.
10) Protoporphyrin <=> Heme. Protoporphyrin + Fe2+ <=> Heme + 2 H+ (R00310, EC 4.98.1.1). Catalysed by protoporphyrin/coproporphyrin ferrochelatase: CCG31374.

[Reaction sequence 10]
1) 5-Phospho-alpha-D-ribose 1-diphosphate <=> 1-(5-Phospho-D-ribosyl)-ATP. 1-(5-Phospho-D-ribosyl)-ATP + Diphosphate <=> ATP + 5-Phospho-alpha-D-ribose 1-diphosphate (R01071, EC 2.4.2.17). Catalysed by ATP phosphoribosyltransferase: CCG29201.
2) 1-(5-Phospho-D-ribosyl)-ATP <=> Phosphoribosyl-AMP. 1-(5-Phospho-D-ribosyl)-ATP + H2O <=> Phosphoribosyl-AMP + Diphosphate (R04035, EC 3.6.1.31). Catalysed by phosphoribosyl-AMP cyclohydrolase / phosphoribosyl-ATP pyrophosphohydrolase: CCG29194.
3) Phosphoribosyl-AMP <=> 5-(5-Phospho-D-ribosylaminoformimino)-1-(5-phosphoribosyl)-imidazole-4-carboxamide. Phosphoribosyl-AMP + H2O <=> 5-(5-Phospho-D-ribosylaminoformimino)-1-(5-phosphoribosyl)-imidazole-4-carboxamide (R04037, EC 3.5.4.19). Catalysed by phosphoribosyl-AMP cyclohydrolase / phosphoribosyl-ATP pyrophosphohydrolase: CCG29194.
4) 5-(5-Phospho-D-ribosylaminoformimino)-1-(5-phosphoribosyl)-imidazole-4-carboxamide <=> N-(5'-Phospho-D-1'-ribulosylformimino)-5-amino-1-(5''-phospho-D-ribosyl)-4-imidazolecarboxamide (R04640, EC 5.3.1.16). Catalysed by phosphoribosylformimino-5-aminoimidazole carboxamide ribotide isomerase: CCG29196.
5) N-(5'-Phospho-D-1'-ribulosylformimino)-5-amino-1-(5''-phospho-D-ribosyl)-4-imidazolecarboxamide <=> D-erythro-1-(Imidazol-4-yl)glycerol 3-phosphate. N-(5'-Phospho-D-1'-ribulosylformimino)-5-amino-1-(5''-phospho-D-ribosyl)-4-imidazolecarboxamide + L-Glutamine <=> D-erythro-1-(Imidazol-4-yl)glycerol 3-phosphate + 1-(5'-Phosphoribosyl)-5-amino-4-imidazolecarboxamide + L-Glutamate (R04558, EC 4.3.2.10). Catalysed by imidazole glycerol-phosphate synthase subunit HisF: CCG29195; imidazole glycerol-phosphate synthase subunit HisH: CCG29197.
6) D-erythro-1-(Imidazol-4-yl)glycerol 3-phosphate <=> 3-(Imidazol-4-yl)-2-oxopropyl phosphate. D-erythro-1-(Imidazol-4-yl)glycerol 3-phosphate <=> 3-(Imidazol-4-yl)-2-oxopropyl phosphate + H2O (R03457, EC 4.2.1.19). Catalysed by imidazoleglycerol-phosphate dehydratase / histidinol-phosphatase: CCG29198.
7) 3-(Imidazol-4-yl)-2-oxopropyl phosphate <=> L-Histidinol phosphate. L-Histidinol phosphate + 2-Oxoglutarate <=> 3-(Imidazol-4-yl)-2-oxopropyl phosphate + L-Glutamate (R03243, EC 2.6.1.9). Catalysed by histidinol-phosphate aminotransferase: CCG29199.
8) L-Histidinol phosphate <=> L-Histidinol. L-Histidinol phosphate + H2O <=> L-Histidinol + Orthophosphate (R03013, EC 3.1.3.15). Catalysed by imidazoleglycerol-phosphate dehydratase / histidinol-phosphatase: CCG29198.
9) L-Histidinol <=> L-Histidinal. L-Histidinol + NAD+ <=> L-Histidinal + NADH + H+ (R03012, EC 1.1.1.23). Catalysed by histidinol dehydrogenase: CCG29200.
10) L-Histidinal <=> L-Histidine. L-Histidinal + H2O + NAD+ <=> L-Histidine + NADH + H+ (R01163, EC 1.1.1.23). Catalysed by histidinol dehydrogenase: CCG29200.

[Reaction sequence 11]
1) UDP-N-acetyl-alpha-D-glucosamine <=> UDP-3-O-(3-hydroxytetradecanoyl)-N-acetylglucosamine. (3R)-3-Hydroxytetradecanoyl-[acyl-carrier protein] + UDP-N-acetyl-alpha-D-glucosamine <=> Acyl-carrier protein + UDP-3-O-(3-hydroxytetradecanoyl)-N-acetylglucosamine (R04567, EC 2.3.1.129). Catalysed by UDP-N-acetylglucosamine acyltransferase: CCG31639.
2) UDP-3-O-(3-hydroxytetradecanoyl)-N-acetylglucosamine <=> UDP-3-O-(3-hydroxytetradecanoyl)-D-glucosamine. UDP-3-O-(3-hydroxytetradecanoyl)-N-acetylglucosamine + H2O <=> UDP-3-O-(3-hydroxytetradecanoyl)-D-glucosamine + Acetate (R04587, EC 3.5.1.108). Catalysed by UDP-3-O-[3-hydroxymyristoyl] N-acetylglucosamine deacetylase: CCG31727.
3) UDP-3-O-(3-hydroxytetradecanoyl)-D-glucosamine <=> UDP-2,3-bis(3-hydroxytetradecanoyl)glucosamine. UDP-3-O-(3-hydroxytetradecanoyl)-D-glucosamine + (3R)-3-Hydroxytetradecanoyl-[acyl-carrier protein] <=> UDP-2,3-bis(3-hydroxytetradecanoyl)glucosamine + Acyl-carrier protein (R04550, EC 2.3.1.191). Catalysed by UDP-3-O-[3-hydroxymyristoyl] glucosamine N-acyltransferase: CCG31641.
4) UDP-2,3-bis(3-hydroxytetradecanoyl)glucosamine <=> Lipid X. UDP-2,3-bis(3-hydroxytetradecanoyl)glucosamine + H2O <=> UMP + Lipid X (R04549, EC 3.6.1.54). Catalysed by UDP-2,3-diacylglucosamine hydrolase: CCG31350.
5) UDP-2,3-bis(3-hydroxytetradecanoyl)glucosamine + Lipid X <=> Lipid A disaccharide. UDP-2,3-bis(3-hydroxytetradecanoyl)glucosamine + Lipid X <=> UDP + Lipid A disaccharide (R04606, EC 2.4.1.182). Catalysed by lipid-A-disaccharide synthase: CCG31638.
6) Lipid A disaccharide <=> 2,3,2'3'-Tetrakis(3-hydroxytetradecanoyl)-D-glucosaminyl-1,6-beta-D-glucosamine 1,4'-bisphosphate. ATP + Lipid A disaccharide <=> ADP + 2,3,2'3'-Tetrakis(3-hydroxytetradecanoyl)-D-glucosaminyl-1,6-beta-D-glucosamine 1,4'-bisphosphate (R04657, EC 2.7.1.130). Catalysed by tetraacyldisaccharide 4'-kinase: CCG30926.
7) 2,3,2'3'-Tetrakis(3-hydroxytetradecanoyl)-D-glucosaminyl-1,6-beta-D-glucosamine 1,4'-bisphosphate <=> 3-Deoxy-D-manno-octulosonyl-lipid IV(A). 2,3,2'3'-Tetrakis(3-hydroxytetradecanoyl)-D-glucosaminyl-1,6-beta-D-glucosamine 1,4'-bisphosphate + CMP-3-deoxy-D-manno-octulosonate <=> 3-Deoxy-D-manno-octulosonyl-lipid IV(A) + CMP (R04658, EC 2.4.99.12). Catalysed by 3-deoxy-D-manno-octulosonic-acid transferase: CCG32730.
8) 3-Deoxy-D-manno-octulosonyl-lipid IV(A) <=> KDO2-lipid IVA. 3-Deoxy-D-manno-octulosonyl-lipid IV(A) + CMP-3-deoxy-D-manno-octulosonate <=> KDO2-lipid IVA + CMP (R05074, EC 2.4.99.13). Catalysed by 3-deoxy-D-manno-octulosonic-acid transferase: CCG32730.
9) KDO2-lipid IVA <=> Lauroyl-KDO2-lipid IV(A). Dodecanoyl-[acyl-carrier protein] + KDO2-lipid IVA <=> Lauroyl-KDO2-lipid IV(A) + Acyl-carrier protein (R05146, EC 2.3.1.241). Catalysed by Kdo2-lipid IVA lauroyltransferase/acyltransferase: CCG30670, CCG31334.
10) Lauroyl-KDO2-lipid IV(A) <=> KDO2-lipid A. Tetradecanoyl-[acp] + Lauroyl-KDO2-lipid IV(A) <=> KDO2-lipid A + Acyl-carrier protein (R05075, EC 2.3.1.243). Catalysed by lauroyl-Kdo2-lipid IVA myristoyltransferase: CCG29436.

[Reaction sequence 12]
1) alpha-D-Glucose <=> alpha-D-Glucose 6-phosphate. ATP + alpha-D-Glucose <=> ADP + alpha-D-Glucose 6-phosphate (R01786, EC 2.7.1.2). Catalysed by glucokinase: CCG28869.
2) alpha-D-Glucose 6-phosphate <=> D-Fructose 6-phosphate. Reaction R13199 (CCG32327), as in step 9 of reaction sequence 6.
3) D-Fructose 6-phosphate <=> D-Fructose 1,6-bisphosphate. ATP + D-Fructose 6-phosphate <=> ADP + D-Fructose 1,6-bisphosphate (R00756, EC 2.7.1.11). Catalysed by 6-phosphofructokinase 1: CCG32497; 6-phosphofructokinase 2: CCG30502.
4) D-Fructose 1,6-bisphosphate <=> Glycerone phosphate + D-Glyceraldehyde 3-phosphate (R01068, EC 4.1.2.13). Catalysed by fructose-bisphosphate aldolase, class II: CCG32689, CCG32690, CCG33390; fructose-bisphosphate aldolase, class I: CCG29145.
5) Glycerone phosphate <=> D-Glyceraldehyde 3-phosphate. D-Glyceraldehyde 3-phosphate <=> Glycerone phosphate (R01015, EC 5.3.1.1). Catalysed by triosephosphate isomerase (TIM): CCG32705.
6) D-Glyceraldehyde 3-phosphate <=> 3-Phospho-D-glyceroyl phosphate. D-Glyceraldehyde 3-phosphate + Orthophosphate + NAD+ <=> 3-Phospho-D-glyceroyl phosphate + NADH + H+ (R01061, EC 1.2.1.12). Catalysed by glyceraldehyde 3-phosphate dehydrogenase (phosphorylating): CCG29590, CCG29806.
7) 3-Phospho-D-glyceroyl phosphate <=> 3-Phospho-D-glycerate. ATP + 3-Phospho-D-glycerate <=> ADP + 3-Phospho-D-glyceroyl phosphate (R01512, EC 2.7.2.3). Catalysed by phosphoglycerate kinase: CCG33389.
8) 3-Phospho-D-glycerate <=> 2-Phospho-D-glycerate. 2-Phospho-D-glycerate <=> 3-Phospho-D-glycerate (R01518, EC 5.4.2.11, 5.4.2.12). Catalysed by 2,3-bisphosphoglycerate-dependent phosphoglycerate mutase: CCG31114; 2,3-bisphosphoglycerate-independent phosphoglycerate mutase: CCG32748; 2,3-bisphosphoglycerate-dependent phosphoglycerate mutase: CCG31862.
9) 2-Phospho-D-glycerate <=> Phosphoenolpyruvate. 2-Phospho-D-glycerate <=> Phosphoenolpyruvate + H2O (R00658, EC 4.2.1.11). Catalysed by enolase 1/2/3: CCG33602.
10) Phosphoenolpyruvate <=> Pyruvate. ATP + Pyruvate <=> ADP + Phosphoenolpyruvate (R00200, EC 2.7.1.40). Catalysed by pyruvate kinase: CCG29437, CCG30458.

[Reaction sequence 13]
1) L-Aspartate <=> 4-Phospho-L-aspartate. ATP + L-Aspartate <=> ADP + 4-Phospho-L-aspartate (R00480, EC 2.7.2.4). Catalysed by aspartate kinase: CCG32328; bifunctional aspartokinase / homoserine dehydrogenase 1: CCG31853; bifunctional aspartokinase / homoserine dehydrogenase 2: CCG32485.
2) 4-Phospho-L-aspartate <=> L-Aspartate 4-semialdehyde. L-Aspartate 4-semialdehyde + Orthophosphate + NADP+ <=> 4-Phospho-L-aspartate + NADPH + H+ (R02291, EC 1.2.1.11). Catalysed by aspartate-semialdehyde dehydrogenase: CCG32918.
3) L-Aspartate 4-semialdehyde <=> (2S,4S)-4-Hydroxy-2,3,4,5-tetrahydrodipicolinate. L-Aspartate 4-semialdehyde + Pyruvate <=> (2S,4S)-4-Hydroxy-2,3,4,5-tetrahydrodipicolinate + H2O (R10147, EC 4.3.3.7). Catalysed by 4-hydroxy-tetrahydrodipicolinate synthase: CCG28806, CCG29396, CCG30171, CCG32515.
4) (2S,4S)-4-Hydroxy-2,3,4,5-tetrahydrodipicolinate <=> 2,3,4,5-Tetrahydrodipicolinate. 2,3,4,5-Tetrahydrodipicolinate + NAD+ + H2O <=> (2S,4S)-4-Hydroxy-2,3,4,5-tetrahydrodipicolinate + NADH + H+ (R04198, EC 1.17.1.8). Catalysed by 4-hydroxy-tetrahydrodipicolinate reductase: CCG31794. Alternatively: 2,3,4,5-Tetrahydrodipicolinate + NADP+ + H2O <=> (2S,4S)-4-Hydroxy-2,3,4,5-tetrahydrodipicolinate + NADPH + H+ (R04199, EC 1.17.1.8). Catalysed by 4-hydroxy-tetrahydrodipicolinate reductase: CCG31794.
5) 2,3,4,5-Tetrahydrodipicolinate <=> N-Succinyl-2-L-amino-6-oxoheptanedioate. Succinyl-CoA + 2,3,4,5-Tetrahydrodipicolinate + H2O <=> CoA + N-Succinyl-2-L-amino-6-oxoheptanedioate (R04365, EC 2.3.1.117). Catalysed by 2,3,4,5-tetrahydropyridine-2,6-dicarboxylate N-succinyltransferase: CCG31657.
6) N-Succinyl-2-L-amino-6-oxoheptanedioate <=> N-Succinyl-LL-2,6-diaminoheptanedioate. N-Succinyl-LL-2,6-diaminoheptanedioate + 2-Oxoglutarate <=> N-Succinyl-2-L-amino-6-oxoheptanedioate + L-Glutamate (R04475, EC 2.6.1.17). Catalysed by acetylornithine/N-succinyldiaminopimelate aminotransferase: CCG32979.
7) N-Succinyl-LL-2,6-diaminoheptanedioate <=> LL-2,6-Diaminoheptanedioate. N-Succinyl-LL-2,6-diaminoheptanedioate + H2O <=> Succinate + LL-2,6-Diaminoheptanedioate (R02734, EC 3.5.1.18). Catalysed by succinyl-diaminopimelate desuccinylase: CCG28813.
8) LL-2,6-Diaminoheptanedioate <=> meso-2,6-Diaminoheptanedioate (R02735, EC 5.1.1.7). Catalysed by diaminopimelate epimerase: CCG32422.
9) meso-2,6-Diaminoheptanedioate <=> L-Lysine. meso-2,6-Diaminoheptanedioate <=> L-Lysine + CO2 (R00451, EC 4.1.1.20). Catalysed by diaminopimelate decarboxylase: CCG33548.

[Reaction sequence 14 (genes listed for only part of it)]
1) L-Aspartate <=> 4-Phospho-L-aspartate. Reaction R00480 (CCG32328, CCG31853, CCG32485), as in step 1 of reaction sequence 13.
2) 4-Phospho-L-aspartate <=> L-Aspartate 4-semialdehyde. Reaction R02291 (CCG32918), as in step 2 of reaction sequence 13.
3) L-Aspartate 4-semialdehyde <=> L-Homoserine. L-Homoserine + NAD+ <=> L-Aspartate 4-semialdehyde + NADH + H+ (R01773, EC 1.1.1.3). Catalysed by bifunctional aspartokinase / homoserine dehydrogenase 1: CCG31853; bifunctional aspartokinase / homoserine dehydrogenase 2: CCG32485. Alternatively: L-Homoserine + NADP+ <=> L-Aspartate 4-semialdehyde + NADPH + H+ (R01775, EC 1.1.1.3). Catalysed by bifunctional aspartokinase / homoserine dehydrogenase 1: CCG31853; bifunctional aspartokinase / homoserine dehydrogenase 2: CCG32485.
4) L-Homoserine <=> O-Succinyl-L-homoserine. Succinyl-CoA + L-Homoserine <=> CoA + O-Succinyl-L-homoserine (R01777, EC 2.3.1.46). Catalysed by homoserine O-succinyltransferase/O-acetyltransferase: CCG32348.
5) O-Succinyl-L-homoserine <=> L-Cystathionine. O-Succinyl-L-homoserine + L-Cysteine <=> L-Cystathionine + Succinate (R03260, EC 2.5.1.48). Catalysed by cystathionine gamma-synthase: CCG32486.
6) From the product of step 3: L-Homoserine <=> O-Phospho-L-homoserine. ATP + L-Homoserine <=> ADP + O-Phospho-L-homoserine (R01771, EC 2.7.1.39). Catalysed by homoserine kinase: CCG31852.
7) O-Phospho-L-homoserine <=> L-Cystathionine. Reaction R13363. No gene is listed for this step.
8) L-Cystathionine <=> L-Homocysteine. L-Cystathionine + H2O <=> L-Homocysteine + Ammonia + Pyruvate (R01286, EC 4.4.1.13). Catalysed by cysteine-S-conjugate beta-lyase: CCG33289; cysteine-S-conjugate beta-lyase: CCG30288.
9) L-Homocysteine <=> L-Methionine. 5-Methyltetrahydrofolate + L-Homocysteine <=> Tetrahydrofolate + L-Methionine (R00946, EC 2.1.1.13). Catalysed by 5-methyltetrahydrofolate--homocysteine methyltransferase: CCG32343. Alternatively: 5-Methyltetrahydropteroyltri-L-glutamate + L-Homocysteine <=> Tetrahydropteroyltri-L-glutamate + L-Methionine (R04405, EC 2.1.1.14). Catalysed by 5-methyltetrahydropteroyltriglutamate--homocysteine methyltransferase: CCG31264, CCG32406.

[Reaction sequence 15]
1) Malonyl-[acyl-carrier protein] <=> Malonyl-[acp] methyl ester. S-Adenosyl-L-methionine + Malonyl-[acyl-carrier protein] <=> S-Adenosyl-L-homocysteine + Malonyl-[acp] methyl ester (R09543, EC 2.1.1.197). Catalysed by malonyl-CoA O-methyltransferase: CCG31077.
2) Malonyl-[acp] methyl ester <=> 3-Ketoglutaryl-[acp] methyl ester. Malonyl-[acp] methyl ester + Malonyl-[acyl-carrier protein] <=> 3-Ketoglutaryl-[acp] methyl ester + CO2 + Acyl-carrier protein (R10115, EC 2.3.1.179, 2.3.1.41). Catalysed by 3-oxoacyl-[acyl-carrier-protein] synthase I: CCG28896, CCG32869; 3-oxoacyl-[acyl-carrier-protein] synthase II: CCG30646, CCG32866.
3) 3-Ketoglutaryl-[acp] methyl ester <=> 3-Hydroxyglutaryl-[acp] methyl ester. 3-Ketoglutaryl-[acp] methyl ester + NADPH + H+ <=> 3-Hydroxyglutaryl-[acp] methyl ester + NADP+ (R10116, EC 1.1.1.100). Catalysed by 3-oxoacyl-[acyl-carrier protein] reductase: CCG29935, CCG30648, CCG31232, CCG31452, CCG32867, CCG33520.
4) 3-Hydroxyglutaryl-[acp] methyl ester <=> Enoylglutaryl-[acp] methyl ester. 3-Hydroxyglutaryl-[acp] methyl ester <=> Enoylglutaryl-[acp] methyl ester + H2O (R10117, EC 4.2.1.59). Catalysed by 3-hydroxyacyl-[acyl-carrier-protein] dehydratase: CCG31640.

Name of this pathway: Metabolic pathways - Klebsiella aerogenes EA1509E
KEGG pathway ear01100
